filtered-Reactions.tbl (DriesClose/Validation-PaRMMoSaHN): acetylene degradation
Organism: an organism or community that the file does not name
19 reactions and 5 genes.

1. acetyl-CoA:phosphate acetyltransferase, EC 2.3.1.8
   Phosphate + Acetyl-CoA ⇌ CoA + Acetylphosphate  (cytosol)
   Genes: BCPNCO_08995

2. ATP:acetate phosphotransferase, EC 2.7.2.1
   ATP + Acetate ⇌ ADP + Acetylphosphate  (cytosol)
   Genes: BCPNCO_09000

3. Ethanol:NAD+ oxidoreductase, EC 1.1.1.1
   NAD + Ethanol ⇌ H+ + NADH + Acetaldehyde  (cytosol)
   Genes: BCPNCO_19285 or BCPNCO_19935

4. Glycerol:NAD+ oxidoreductase, EC 1.1.1.1
   NAD + Glycerol ⇌ H+ + NADH + D-Glyceraldehyde  (cytosol)
   Genes: BCPNCO_19285 or BCPNCO_19935

5. Retinol:NAD+ oxidoreductase, EC 1.1.1.1
   NAD + Retinol ⇌ H+ + NADH + Retinal  (cytosol)
   Genes: BCPNCO_19285 or BCPNCO_19935

6. Propane-1,3-diol:NAD+ 1-oxidoreductase, EC 1.1.1.1
   H+ + NADH + Propanal ⇌ NAD + Optal  (cytosol)
   Genes: BCPNCO_19285 or BCPNCO_19415 or BCPNCO_19935

7. Phenylethylalcohol:NAD+ oxidoreductase, EC 1.1.1.1
   NAD + 2-phenylethanol ⇌ H+ + NADH + alpha-Tolualdehyde  (cytosol)
   Genes: BCPNCO_19285 or BCPNCO_19935

8. 4-Hydroxyphenylethanol:NAD+ oxidoreductase, EC 1.1.1.1
   NAD + Tyrosol ⇌ H+ + NADH + 4-Hydroxyphenylacetaldehyde  (cytosol)
   Genes: BCPNCO_19285 or BCPNCO_19935

9. rxn03282, EC 1.1.1.1
   NAD + 5beta-Cholestane-3alpha,7alpha,26-triol ⇌ H+ + NADH + 3alpha,7alpha-Dihydroxy-5beta-cholestan-26-al  (cytosol)
   Genes: BCPNCO_19285 or BCPNCO_19935

10. 3,4-Dihydroxyphenylethyleneglycol:NAD+ oxidoreductase, EC 1.1.1.1
   NAD + 3,4-Dihydroxyphenylethyleneglycol ⇌ H+ + NADH + 3,4-Dihydroxymandelaldehyde  (cytosol)
   Genes: BCPNCO_19285 or BCPNCO_19935

11. 3-Methylbutanol:NAD(P) oxidoreductase, EC 1.1.1.1
   NAD + Isoamyl alcohol ⇌ H+ + NADH + 3-Methylbutanal  (cytosol)
   Genes: BCPNCO_19285 or BCPNCO_19935

12. 1-hydroxymethylnaphthalene:NAD+ oxidoreductase, EC 1.1.1.1
   NAD + 1-Naphthalenemethanol ⇌ H+ + NADH + 1-Naphthaldehyde  (cytosol)
   Genes: BCPNCO_19285 or BCPNCO_19935

13. (2-naphthyl)methanol:NAD+ oxidoreductase, EC 1.1.1.1
   NAD + (2-Naphthyl)methanol ⇌ H+ + NADH + 2-Naphthaldehyde  (cytosol)
   Genes: BCPNCO_19285 or BCPNCO_19935

14. Trichloroethanol:NAD+ oxidoreductase, EC 1.1.1.1
   H+ + NADH + Chloral hydrate → H2O + NAD + Trichloroethanol  (cytosol)
   Genes: BCPNCO_19285 or BCPNCO_19935

15. alcophosphamide:NAD+ oxidoreductase, EC 1.1.1.1
   H+ + NADH + Aldophosphamide ⇌ NAD + Alcophosphamide  (cytosol)
   Genes: BCPNCO_19285 or BCPNCO_19935

16. 2-phenyl-1,3-propanediol monocarbamate:NAD+ oxidoreductase, EC 1.1.1.1
   NAD + 2-Phenyl-1,3-propanediol monocarbamate ⇌ H+ + NADH + 3-Carbamoyl-2-phenylpropionaldehyde  (cytosol)
   Genes: BCPNCO_19285 or BCPNCO_19935

17. 4-hydroxy-5-phenyltetrahydro-1,3-oxazin-2-one:NAD+ oxidoreductase, EC 1.1.1.1
   NAD + 4-Hydroxy-5-phenyltetrahydro-1,3-oxazin-2-one ⇌ H+ + NADH + 5-Phenyl-1,3-oxazinane-2,4-dione  (cytosol)
   Genes: BCPNCO_19285 or BCPNCO_19935

18. trans-3-Chloro-2-propene-1-ol:NAD+ oxidoreductase, EC 1.1.1.1
   NAD + trans-3-Chloro-2-propene-1-ol ⇌ H+ + NADH + 3-Chloroallyl aldehyde  (cytosol)
   Genes: BCPNCO_19285 or BCPNCO_19935

19. cis-3-Chloro-2-propene-1-ol:NAD+ oxidoreductase, EC 1.1.1.1
   NAD + cis-3-Chloro-2-propene-1-ol ⇌ H+ + NADH + cis-3-Chloroallyl aldehyde  (cytosol)
   Genes: BCPNCO_19285 or BCPNCO_19935

Genes: BCPNCO_08995, BCPNCO_09000, BCPNCO_19285, BCPNCO_19935, BCPNCO_19415